One subsystem of 504.11 (emmamglass/PATHGENN), a genome-scale metabolic model of Kingella kingae: 3 reactions and 3 genes.
The model file names no subsystems; reactions are grouped by the subsystem or pathway that their identifiers have in BiGG, VMH, KEGG or MetaCyc, so a group may be only a fragment of its pathway.
The model names genes by KEGG entries, such as std:SPPN_10495. These are probably homologs, not this organism's own genes.

1. primary_alcohol:NAD+ oxidoreductase, EC 1.1.1.1, 1.1.1.71
   1-Alcohol + NAD <-> RCHO + NADH + H+  (cytosol)
   Genes: std:SPPN_10495

2. Butanoyl-CoA:oxygen 2-oxidoreductase, EC 1.3.3.6, 1.3.8.1, 1.3.99.-
   Butyryl-CoA + FAD <-> Crotonyl-CoA + FADH2  (cytosol)
   Genes: fnu:FN1424

3. Probable Enoyl-Coa Hydratase/Isomerase, EC 4.2.1.-, 4.2.1.17, 4.2.1.55
   Crotonyl-CoA + H2O <-> (S)-3-Hydroxybutyryl-CoA  (cytosol)
   Genes: dex:HWD60_13890

Genes: dex:HWD60_13890, std:SPPN_10495, fnu:FN1424

Subsystem: Fatty Acid Degradation